Stanieria-Cyanosphaera (paromita98/RECONSTRUCTION-OF-GENOME-SCALE-METABOLIC-MODEL): docosahexaenoate biosynthesis III (6-desaturase, mammals)
Organism: Stanieria cyanosphaera
25 reactions.

1. Succinyl-CoA:acetyl-CoA C-acyltransferase, EC 2.3.1.9, 2.3.1.16
   CoA + 3-Oxoadipyl-CoA → Acetyl-CoA + Succinyl-CoA  (cytosol)
   KEGG R00829; MetaNetX MNXR94967

2. acetyl-CoA:propanoyl-CoA 2-C-acetyltransferase, EC 2.3.1.9, 2.3.1.16
   Acetyl-CoA + Propionyl-CoA ⇌ CoA + 2-Methylacetoacetyl-CoA  (cytosol)
   KEGG R00927; MetaNetX MNXR95195

3. butanoyl-CoA:acetyl-CoA C-butanoyltransferase, EC 2.3.1.9, 2.3.1.16
   Acetyl-CoA + Butyryl-CoA ⇌ CoA + 3-Oxohexanoyl-CoA  (cytosol)
   KEGG R01177; MetaNetX MNXR95196

4. Octanoyl-CoA:acetyl-CoA C-acyltransferase, EC 2.3.1.9, 2.3.1.16
   Acetyl-CoA + Octanoyl-CoA ⇌ CoA + 3-Oxodecanoyl-CoA  (cytosol)
   KEGG R03778; MetaNetX MNXR95198

5. myristoyl-CoA:acetylCoA C-myristoyltransferase, EC 2.3.1.9, 2.3.1.16
   Acetyl-CoA + Myristoyl-CoA ⇌ CoA + 3-Oxopalmitoyl-CoA  (cytosol)
   KEGG R03991; MetaNetX MNXR95203

6. Decanoyl-CoA:acetyl-CoA C-acyltransferase, EC 2.3.1.9, 2.3.1.16
   Acetyl-CoA + Decanoyl-CoA ⇌ CoA + 3-Oxododecanoyl-CoA  (cytosol)
   KEGG R04742; MetaNetX MNXR95200

7. Hexanoyl-CoA:acetyl-CoA C-acyltransferase, EC 2.3.1.9, 2.3.1.16
   Acetyl-CoA + Hexanoyl-CoA ⇌ CoA + 3-Oxooctanoyl-CoA  (cytosol)
   KEGG R04747; MetaNetX MNXR109092

8. rxn03796, EC 2.3.1.9, 2.3.1.16
   CoA + Benzoyl acetyl-CoA ⇌ H+ + Acetyl-CoA + Benzoyl-CoA  (cytosol)
   KEGG R05506; MetaNetX MNXR109642

9. Acyl-CoA:acetyl-CoA C-acyltransferase, EC 2.3.1.9, 2.3.1.16
   Acetyl-CoA + Acyl-CoA ⇌ CoA + 3-Oxoacyl-CoA  (cytosol)
   KEGG R00391; MetaNetX MNXR100928

10. Lauroyl-CoA:acetyl-CoA C-acyltransferase, EC 2.3.1.9, 2.3.1.16
   Acetyl-CoA + Lauroyl-CoA ⇌ CoA + 3-Oxotetradecanoyl-CoA  (cytosol)
   KEGG R03858; MetaNetX MNXR95201

11. rxn07681, EC 2.3.1.9, 2.3.1.16
   Acetyl-CoA + OPC6-CoA ⇌ CoA + 3-Oxo-OPC8-CoA  (cytosol)
   KEGG R07891; MetaNetX MNXR111474

12. rxn07685, EC 2.3.1.9, 2.3.1.16
   Acetyl-CoA + OPC4-CoA ⇌ CoA + 3-Oxo-OPC6-CoA  (cytosol)
   KEGG R07895; MetaNetX MNXR111478

13. rxn07689, EC 2.3.1.9, 2.3.1.16
   Acetyl-CoA + (+)-7-Isojasmonic acid CoA ⇌ CoA + 3-Oxo-OPC4-CoA  (cytosol)
   KEGG R07899; MetaNetX MNXR111482

14. rxn07727, EC 2.3.1.9, 2.3.1.16
   Acetyl-CoA + (4Z,7Z,10Z,13Z,16Z,19Z)-Docosahexaenoyl-CoA ⇌ CoA + (6Z,9Z,12Z,15Z,18Z,21Z)-3-Oxotetracosahexa-6,9,12,15,18,21-enoyl-CoA  (cytosol)
   KEGG R07937; MetaNetX MNXR111520

15. rxn07743, EC 2.3.1.9, 2.3.1.16
   Acetyl-CoA + (4Z,7Z,10Z,13Z,16Z)-Docosapentaenoyl-CoA ⇌ CoA + (6Z,9Z,12Z,15Z,18Z)-3-Oxotetracosapenta-6,9,12,15,18-enoyl-CoA  (cytosol)
   KEGG R07953; MetaNetX MNXR111536

16. 7-methyl-3-oxo-6-octenoyl-CoA:acetyl-CoA C-acyltransferase, EC 2.3.1.9, 2.3.1.16
   CoA + 7-Methyl-3-oxo-6-octenoyl-CoA ⇌ Acetyl-CoA + 5-Methylhex-4-enoyl-CoA  (cytosol)
   KEGG R08091; MetaNetX MNXR111670

17. 3-methylcrotonyl-CoA:acetyl-CoA C-acyltransferase, EC 2.3.1.9, 2.3.1.16
   CoA + 5-Methyl-3-oxo-4-hexenoyl-CoA ⇌ H+ + Acetyl-CoA + Dimethylacryloyl-CoA  (cytosol)
   KEGG R08095; MetaNetX MNXR111674

18. 3-Hydroxypropionyl-CoA hydro-lyase, EC 4.2.1.116
   3-Hydroxypropanoyl-CoA ⇌ H2O + Acrylyl-CoA  (cytosol)
   KEGG R03045; MetaNetX MNXR100691

19. acetyl-CoA C-acyltransferase, putative / 3-ketoacyl-CoA thiolase, putative, EC 2.3.1.9, 2.3.1.16
   CoA + 3alpha,7alpha-Dihydroxy-5beta-24-oxocholestanoyl-CoA → Propionyl-CoA + Chenodeoxyglycocholoyl-CoA  (cytosol)

20. 3-ketoacyl-CoA thiolase, EC 2.3.1.9, 2.3.1.16
   CoA + 3-Oxostearoyl-CoA → H+ + Acetyl-CoA + Palmitoyl-CoA  (cytosol)

21. acyl-CoA oxidase (hexadecanoyl-CoA), peroxisomal, EC 1.3.3.6
   O2 + Palmitoyl-CoA → H2O2 + (2E)-Hexadecenoyl-CoA  (cytosol)

22. acyl-CoA oxidase (octadecanoyl-CoA), peroxisomal, EC 1.3.3.6
   H+ + O2 + strcoa → H2O2 + (2E)-Octadecenoyl-CoA  (cytosol)

23. acyl-CoA oxidase, EC 1.3.3.6
   O2 + Myristoyl-CoA → H2O2 + (2E)-Tetradecenoyl-CoA  (cytosol)

24. acyl-CoA oxidase (dodecanoyl-CoA), peroxisomal, EC 1.3.3.6
   O2 + Lauroyl-CoA → H2O2 + (2E)-Dodecenoyl-CoA  (cytosol)

25. acyl-CoA oxidase (decanoyl-CoA), peroxisomal, EC 1.3.3.6
   O2 + Decanoyl-CoA → H2O2 + (2E)-Decenoyl-CoA  (cytosol)